Pathway: Folate biosynthesis - Bibersteinia trehalosi USDA-ARS-USMARC-190
KEGG pathway btra00790
Organism: Bibersteinia trehalosi USDA-ARS-USMARC-190 (Prokaryotes > Bacteria > other Gammaproteobacteria > Bibersteinia)
The steps and any description are KEGG's general ones. This genome's genes are matched to them by orthology.
Class: Metabolism > Metabolism of cofactors and vitamins

[Tetrahydrofolate biosynthesis, GTP => THF (module M00126, complete in this genome)]
1. GTP => Formamidopyrimidine nucleoside triphosphate. GTP + H2O <=> Formamidopyrimidine nucleoside triphosphate (R00428, EC 3.5.4.16). Catalysed by GTP cyclohydrolase IA: F544_14080.
2. Formamidopyrimidine nucleoside triphosphate => 2,5-Diaminopyrimidine nucleoside triphosphate. Formamidopyrimidine nucleoside triphosphate + H2O <=> 2,5-Diaminopyrimidine nucleoside triphosphate + Formate (R05046, EC 3.5.4.16). Catalysed by GTP cyclohydrolase IA: F544_14080.
3. 2,5-Diaminopyrimidine nucleoside triphosphate <=> 2,5-Diamino-6-(5'-triphosphoryl-3',4'-trihydroxy-2'-oxopentyl)-amino-4-oxopyrimidine (R05048, EC 3.5.4.16). Catalysed by GTP cyclohydrolase IA: F544_14080.
4. 2,5-Diamino-6-(5'-triphosphoryl-3',4'-trihydroxy-2'-oxopentyl)-amino-4-oxopyrimidine => 7,8-Dihydroneopterin 3'-triphosphate. 7,8-Dihydroneopterin 3'-triphosphate + H2O <=> 2,5-Diamino-6-(5'-triphosphoryl-3',4'-trihydroxy-2'-oxopentyl)-amino-4-oxopyrimidine (R04639, EC 3.5.4.16). Catalysed by GTP cyclohydrolase IA: F544_14080.
5. 7,8-Dihydroneopterin 3'-triphosphate => Dihydroneopterin phosphate. 7,8-Dihydroneopterin 3'-triphosphate + H2O <=> Dihydroneopterin phosphate + Diphosphate (R04638, EC 3.6.1.67). Catalysed by dihydroneopterin triphosphate diphosphatase: F544_14060.
6. Dihydroneopterin phosphate => 7,8-Dihydroneopterin. Reaction R04621. No gene is listed for this step.
7. 7,8-Dihydroneopterin => 6-(Hydroxymethyl)-7,8-dihydropterin. 7,8-Dihydroneopterin <=> Glycolaldehyde + 6-(Hydroxymethyl)-7,8-dihydropterin (R03504, EC 4.1.2.25). Catalysed by 7,8-dihydroneopterin aldolase/epimerase/oxygenase: F544_1560.
8. 6-(Hydroxymethyl)-7,8-dihydropterin => 6-Hydroxymethyl-7,8-dihydropterin diphosphate. ATP + 6-(Hydroxymethyl)-7,8-dihydropterin <=> AMP + 6-Hydroxymethyl-7,8-dihydropterin diphosphate (R03503, EC 2.7.6.3). Catalysed by 2-amino-4-hydroxy-6-hydroxymethyldihydropteridine diphosphokinase: F544_15120.
9. From the product of step 7: 6-(Hydroxymethyl)-7,8-dihydropterin => Dihydropteroate. 6-(Hydroxymethyl)-7,8-dihydropterin + 4-Aminobenzoate <=> Dihydropteroate + H2O (R03066, EC 2.5.1.15). Catalysed by dihydropteroate synthase: F544_20290; dihydropteroate synthase type 2: F544_3100, F544_3040; dihydropteroate synthase type 1: F544_3080.
10. From the product of step 8: 6-Hydroxymethyl-7,8-dihydropterin diphosphate => Dihydropteroate. 6-Hydroxymethyl-7,8-dihydropterin diphosphate + 4-Aminobenzoate <=> Diphosphate + Dihydropteroate (R03067, EC 2.5.1.15). Catalysed by dihydropteroate synthase: F544_20290; dihydropteroate synthase type 2: F544_3100, F544_3040; dihydropteroate synthase type 1: F544_3080.
11. Dihydropteroate => Dihydrofolate. ATP + Dihydropteroate + L-Glutamate <=> ADP + Orthophosphate + Dihydrofolate (R02237, EC 6.3.2.12, 6.3.2.17). Catalysed by dihydrofolate synthase / folylpolyglutamate synthase: F544_10400.
12. Dihydrofolate <=> Tetrahydrofolate. Tetrahydrofolate + NAD+ <=> Dihydrofolate + NADH + H+ (R00936, EC 1.5.1.3). Catalysed by dihydrofolate reductase: F544_13390. Alternatively: Tetrahydrofolate + NADP+ <=> Dihydrofolate + NADPH + H+ (R00939, EC 1.5.1.3). Catalysed by dihydrofolate reductase: F544_13390.

[PreQ1 biosynthesis, GTP => 7-Aminomethyl-7-deazaguanine (module M00988, complete in this genome)]
1. GTP => Formamidopyrimidine nucleoside triphosphate. Reaction R00428 (F544_14080), as in step 1 of module M00126.
2. Formamidopyrimidine nucleoside triphosphate => 2,5-Diaminopyrimidine nucleoside triphosphate. Reaction R05046 (F544_14080), as in step 2 of module M00126.
3. 2,5-Diaminopyrimidine nucleoside triphosphate => 2,5-Diamino-6-(5'-triphosphoryl-3',4'-trihydroxy-2'-oxopentyl)-amino-4-oxopyrimidine. Reaction R05048 (F544_14080), as in step 3 of module M00126.
4. 2,5-Diamino-6-(5'-triphosphoryl-3',4'-trihydroxy-2'-oxopentyl)-amino-4-oxopyrimidine => 7,8-Dihydroneopterin 3'-triphosphate. Reaction R04639 (F544_14080), as in step 4 of module M00126.
5. 7,8-Dihydroneopterin 3'-triphosphate => 6-Carboxy-5,6,7,8-tetrahydropterin. 7,8-Dihydroneopterin 3'-triphosphate + H2O <=> 6-Carboxy-5,6,7,8-tetrahydropterin + Acetaldehyde + Triphosphate (R09959, EC 4.1.2.50). Catalysed by 6-pyruvoyltetrahydropterin/6-carboxytetrahydropterin synthase: F544_8050.
6. 6-Carboxy-5,6,7,8-tetrahydropterin => 7-Carboxy-7-carbaguanine. 6-Carboxy-5,6,7,8-tetrahydropterin <=> 7-Carboxy-7-carbaguanine + Ammonia (R10002, EC 4.3.99.3). Catalysed by 7-carboxy-7-deazaguanine synthase: F544_8040.
7. 7-Carboxy-7-carbaguanine => 7-Cyano-7-carbaguanine. 2 ATP + Ammonia + 7-Carboxy-7-carbaguanine <=> 2 AMP + 2 Diphosphate + 7-Cyano-7-carbaguanine (R09978, EC 6.3.4.20). Catalysed by 7-cyano-7-deazaguanine synthase: F544_8060.
8. 7-Cyano-7-carbaguanine => 7-Aminomethyl-7-carbaguanine. 7-Aminomethyl-7-carbaguanine + 2 NADP+ <=> 7-Cyano-7-carbaguanine + 2 NADPH + 2 H+ (R07605, EC 1.7.1.13). Catalysed by 7-cyano-7-deazaguanine reductase: F544_13490.

[Molybdenum cofactor biosynthesis, GTP => molybdenum cofactor (module M00880, complete in this genome)]
1. GTP => (8S)-3',8-Cyclo-7,8-dihydroguanosine 5'-triphosphate. GTP + S-Adenosyl-L-methionine + Reduced acceptor <=> (8S)-3',8-Cyclo-7,8-dihydroguanosine 5'-triphosphate + 5'-Deoxyadenosine + L-Methionine + Acceptor (R09394, EC 4.1.99.22). Catalysed by GTP 3',8-cyclase: F544_11100.
2. (8S)-3',8-Cyclo-7,8-dihydroguanosine 5'-triphosphate => Precursor Z. (8S)-3',8-Cyclo-7,8-dihydroguanosine 5'-triphosphate + H2O <=> Precursor Z + Diphosphate (R11372, EC 4.6.1.17). Catalysed by cyclic pyranopterin monophosphate synthase: F544_11090.
3. Precursor Z => Molybdopterin. Precursor Z + 2 Thiocarboxy-[sulfur-carrier protein] <=> Molybdopterin + 2 Sulfur-carrier protein (R09395, EC 2.8.1.12). Catalysed by molybdopterin synthase catalytic subunit: F544_10440.
4. Molybdopterin => Adenylated molybdopterin. ATP + Molybdopterin <=> Diphosphate + Adenylated molybdopterin (R09726, EC 2.7.7.75). Catalysed by molybdopterin adenylyltransferase: F544_1420.
5. Adenylated molybdopterin => Molybdoenzyme molybdenum cofactor. Adenylated molybdopterin + Molybdate <=> Molybdoenzyme molybdenum cofactor + AMP + H2O (R09735, EC 2.10.1.1). Catalysed by molybdopterin molybdotransferase: F544_9080.

[Further reactions]
  GTP => 2,5-Diamino-6-(5-phospho-D-ribosylamino)pyrimidin-4(3H)-one. GTP + 4 H2O <=> Formate + 2,5-Diamino-6-(5-phospho-D-ribosylamino)pyrimidin-4(3H)-one + 2 Orthophosphate (R00425, EC 3.5.4.25). Catalysed by 3,4-dihydroxy 2-butanone 4-phosphate synthase / GTP cyclohydrolase II: F544_18220.
  7,8-Dihydroneopterin 3'-triphosphate => 6-Pyruvoyltetrahydropterin. 7,8-Dihydroneopterin 3'-triphosphate <=> 6-Pyruvoyltetrahydropterin + Triphosphate (R04286, EC 4.2.3.12). Catalysed by 6-pyruvoyltetrahydropterin/6-carboxytetrahydropterin synthase: F544_8050.
  7,8-Dihydroneopterin => 7,8-Dihydroxanthopterin. 7,8-Dihydroneopterin + Oxygen <=> 7,8-Dihydroxanthopterin + Formate + Glycolaldehyde (R11037, EC 1.13.11.81). Catalysed by 7,8-dihydroneopterin aldolase/epimerase/oxygenase: F544_1560.
  7,8-Dihydroneopterin <=> 7,8-Dihydromonapterin (R11073, EC 5.1.99.8). Catalysed by 7,8-dihydroneopterin aldolase/epimerase/oxygenase: F544_1560.
  Dihydrofolate <=> Folate. Dihydrofolate + NAD+ <=> Folate + NADH + H+ (R02235, EC 1.5.1.3). Catalysed by dihydrofolate reductase: F544_13390.
  Folate => Tetrahydrofolate. Tetrahydrofolate + 2 NAD+ <=> Folate + 2 NADH + 2 H+ (R00937, EC 1.5.1.3). Catalysed by dihydrofolate reductase: F544_13390.
  Tetrahydrofolate <=> THF-L-glutamate. ATP + Tetrahydrofolate + L-Glutamate <=> ADP + Orthophosphate + THF-L-glutamate (R00942, EC 6.3.2.17). Catalysed by dihydrofolate synthase / folylpolyglutamate synthase: F544_10400.
  Folate => Tetrahydrofolate. Tetrahydrofolate + 2 NADP+ <=> Folate + 2 NADPH + 2 H+ (R00940, EC 1.5.1.3). Catalysed by dihydrofolate reductase: F544_13390.
  Dihydrofolate <=> Folate. Dihydrofolate + NADP+ <=> Folate + NADPH + H+ (R02236, EC 1.5.1.3). Catalysed by dihydrofolate reductase: F544_13390.
  7,8-Dihydrobiopterin => Tetrahydrobiopterin. Tetrahydrobiopterin + NADP+ <=> 7,8-Dihydrobiopterin + NADPH + H+ (R11765, EC 1.5.1.3). Catalysed by dihydrofolate reductase: F544_13390.
  Molybdoenzyme molybdenum cofactor => Guanylyl molybdenum cofactor. Molybdoenzyme molybdenum cofactor + GTP <=> Guanylyl molybdenum cofactor + Diphosphate (R11581, EC 2.7.7.77). Catalysed by molybdopterin-guanine dinucleotide biosynthesis protein: F544_3300.
  Chorismate => 4-Amino-4-deoxychorismate. Chorismate + L-Glutamine <=> 4-Amino-4-deoxychorismate + L-Glutamate (R01716, EC 2.6.1.85). Catalysed by para-aminobenzoate synthetase component II: F544_18110; para-aminobenzoate synthetase component I: F544_17630.
  4-Amino-4-deoxychorismate => 4-Aminobenzoate. 4-Amino-4-deoxychorismate <=> 4-Aminobenzoate + Pyruvate (R05553, EC 4.1.3.38). Catalysed by 4-amino-4-deoxychorismate lyase: F544_17640.
  THF-polyglutamate <=> THF-polyglutamate. ATP + THF-polyglutamate(n) + L-Glutamate <=> ADP + Orthophosphate + THF-polyglutamate(n+1) (R04241, EC 6.3.2.17). Catalysed by dihydrofolate synthase / folylpolyglutamate synthase: F544_10400.

[Modules complete in this genome]
  Tetrahydrofolate biosynthesis, GTP => THF (M00126)
  Molybdenum cofactor biosynthesis, GTP => molybdenum cofactor (M00880)
  PreQ1 biosynthesis, GTP => 7-Aminomethyl-7-deazaguanine (M00988)
